One subsystem of tarmodelspmobe (hongzhonglu/AlphaGEM), a genome-scale metabolic model of an organism or community that the file does not name: 203 reactions and 22 genes (part 2 of 2).

105. phosphatidylinositol 4-kinase (1-16:0, 2-18:1), Golgi membrane, EC 2.7.1.67
   H+ + ATP + 1-phosphatidyl-1D-myo-inositol (1-16:0, 2-18:1) => ADP + 1-phosphatidyl-1D-myo-inositol 4-phosphate (1-16:0, 2-18:1)  (gm)
   Genes: Q09711 and Q10366
   Evidence: PMID 22345606
   Note: model.S(1640,1524) curated (PR #222)

106. PI 4-P phosphatase (1-16:0, 2-18:1), Golgi membrane, EC 3.1.3.-
   H2O + 1-phosphatidyl-1D-myo-inositol 4-phosphate (1-16:0, 2-18:1) => phosphate + 2 H+ + 1-phosphatidyl-1D-myo-inositol (1-16:0, 2-18:1)  (gm)
   Genes: O60162 or O14127
   Evidence: PMID 22345606
   Note: model.S(1640,1846) curated (PR #222)

107. PI 3-P phosphatase (1-16:1, 2-18:1), Golgi membrane, EC 3.1.3.-
   H2O + 1-phosphatidyl-1D-myo-inositol 3-phosphate (1-16:1, 2-18:1) => phosphate + 2 H+ + 1-phosphatidyl-1D-myo-inositol (1-16:1, 2-18:1)  (gm)
   Genes: O60162 or O14127
   Evidence: PMID 22345606
   Note: model.S(1640,1815) curated (PR #222)

108. phosphatidylinositol 4-kinase (1-16:1, 2-18:1), Golgi membrane, EC 2.7.1.67
   H+ + ATP + 1-phosphatidyl-1D-myo-inositol (1-16:1, 2-18:1) => ADP + 1-phosphatidyl-1D-myo-inositol 4-phosphate (1-16:1, 2-18:1)  (gm)
   Genes: Q09711 and Q10366
   Evidence: PMID 22345606
   Note: model.S(1640,1525) curated (PR #222)

109. PI 4-P phosphatase (1-16:1, 2-18:1), Golgi membrane, EC 3.1.3.-
   H2O + 1-phosphatidyl-1D-myo-inositol 4-phosphate (1-16:1, 2-18:1) => phosphate + 2 H+ + 1-phosphatidyl-1D-myo-inositol (1-16:1, 2-18:1)  (gm)
   Genes: O60162 or O14127
   Evidence: PMID 22345606
   Note: model.S(1640,1847) curated (PR #222)

110. PI 3-P phosphatase (1-18:0, 2-18:1), Golgi membrane, EC 3.1.3.-
   H2O + 1-phosphatidyl-1D-myo-inositol 3-phosphate (1-18:0, 2-18:1) => phosphate + 2 H+ + 1-phosphatidyl-1D-myo-inositol (1-18:0, 2-18:1)  (gm)
   Genes: O60162 or O14127
   Evidence: PMID 22345606
   Note: model.S(1640,1816) curated (PR #222)

111. phosphatidylinositol 4-kinase (1-18:0, 2-18:1), Golgi membrane, EC 2.7.1.67
   H+ + ATP + 1-phosphatidyl-1D-myo-inositol (1-18:0, 2-18:1) => ADP + 1-phosphatidyl-1D-myo-inositol 4-phosphate (1-18:0, 2-18:1)  (gm)
   Genes: Q09711 and Q10366
   Evidence: PMID 22345606
   Note: model.S(1640,1526) curated (PR #222)

112. PI 4-P phosphatase (1-18:0, 2-18:1), Golgi membrane, EC 3.1.3.-
   H2O + 1-phosphatidyl-1D-myo-inositol 4-phosphate (1-18:0, 2-18:1) => phosphate + 2 H+ + 1-phosphatidyl-1D-myo-inositol (1-18:0, 2-18:1)  (gm)
   Genes: O60162 or O14127
   Evidence: PMID 22345606
   Note: model.S(1640,1848) curated (PR #222)

113. PI 3-P phosphatase (1-18:1, 2-18:1), Golgi membrane, EC 3.1.3.-
   H2O + 1-phosphatidyl-1D-myo-inositol 3-phosphate (1-18:1, 2-18:1) => phosphate + 2 H+ + 1-phosphatidyl-1D-myo-inositol (1-18:1, 2-18:1)  (gm)
   Genes: O60162 or O14127
   Evidence: PMID 22345606
   Note: model.S(1640,1817) curated (PR #222)

114. phosphatidylinositol 4-kinase (1-18:1, 2-18:1), Golgi membrane, EC 2.7.1.67
   H+ + ATP + 1-phosphatidyl-1D-myo-inositol (1-18:1, 2-18:1) => ADP + 1-phosphatidyl-1D-myo-inositol 4-phosphate (1-18:1, 2-18:1)  (gm)
   Genes: Q09711 and Q10366
   Evidence: PMID 22345606
   Note: model.S(1640,1527) curated (PR #222)

115. PI 4-P phosphatase (1-18:1, 2-18:1), Golgi membrane, EC 3.1.3.-
   H2O + 1-phosphatidyl-1D-myo-inositol 4-phosphate (1-18:1, 2-18:1) => phosphate + 2 H+ + 1-phosphatidyl-1D-myo-inositol (1-18:1, 2-18:1)  (gm)
   Genes: O60162 or O14127
   Evidence: PMID 22345606
   Note: model.S(1640,1849) curated (PR #222)

116. PI 4-P phosphatase (1-16:0, 2-16:1), ER membrane, EC 3.1.3.-
   H2O + 1-phosphatidyl-1D-myo-inositol 4-phosphate (1-16:0, 2-16:1) => 2 H+ + phosphate + 1-phosphatidyl-1D-myo-inositol (1-16:0, 2-16:1)  (erm)
   Genes: O60162 or O14127
   Evidence: PMID 22345606
   Note: model.S(1281,1834) curated (PR #222)

117. PI 4-P phosphatase (1-16:1, 2-16:1), ER membrane, EC 3.1.3.-
   H2O + 1-phosphatidyl-1D-myo-inositol 4-phosphate (1-16:1, 2-16:1) => 2 H+ + phosphate + 1-phosphatidyl-1D-myo-inositol (1-16:1, 2-16:1)  (erm)
   Genes: O60162 or O14127
   Evidence: PMID 22345606
   Note: model.S(1281,1835) curated (PR #222)

118. PI 4-P phosphatase (1-18:0, 2-16:1), ER membrane, EC 3.1.3.-
   H2O + 1-phosphatidyl-1D-myo-inositol 4-phosphate (1-18:0, 2-16:1) => 2 H+ + phosphate + 1-phosphatidyl-1D-myo-inositol (1-18:0, 2-16:1)  (erm)
   Genes: O60162 or O14127
   Evidence: PMID 22345606
   Note: model.S(1281,1836) curated (PR #222)

119. PI 4-P phosphatase (1-18:1, 2-16:1), ER membrane, EC 3.1.3.-
   H2O + 1-phosphatidyl-1D-myo-inositol 4-phosphate (1-18:1, 2-16:1) => 2 H+ + phosphate + 1-phosphatidyl-1D-myo-inositol (1-18:1, 2-16:1)  (erm)
   Genes: O60162 or O14127
   Evidence: PMID 22345606
   Note: model.S(1281,1837) curated (PR #222)

120. PI 4-P phosphatase (1-16:0, 2-18:1), ER membrane, EC 3.1.3.-
   H2O + 1-phosphatidyl-1D-myo-inositol 4-phosphate (1-16:0, 2-18:1) => 2 H+ + phosphate + 1-phosphatidyl-1D-myo-inositol (1-16:0, 2-18:1)  (erm)
   Genes: O60162 or O14127
   Evidence: PMID 22345606
   Note: model.S(1281,1838) curated (PR #222)

121. PI 4-P phosphatase (1-16:1, 2-18:1), ER membrane, EC 3.1.3.-
   H2O + 1-phosphatidyl-1D-myo-inositol 4-phosphate (1-16:1, 2-18:1) => 2 H+ + phosphate + 1-phosphatidyl-1D-myo-inositol (1-16:1, 2-18:1)  (erm)
   Genes: O60162 or O14127
   Evidence: PMID 22345606
   Note: model.S(1281,1839) curated (PR #222)

122. PI 4-P phosphatase (1-18:0, 2-18:1), ER membrane, EC 3.1.3.-
   H2O + 1-phosphatidyl-1D-myo-inositol 4-phosphate (1-18:0, 2-18:1) => 2 H+ + phosphate + 1-phosphatidyl-1D-myo-inositol (1-18:0, 2-18:1)  (erm)
   Genes: O60162 or O14127
   Evidence: PMID 22345606
   Note: model.S(1281,1840) curated (PR #222)

123. PI 4-P phosphatase (1-18:1, 2-18:1), ER membrane, EC 3.1.3.-
   H2O + 1-phosphatidyl-1D-myo-inositol 4-phosphate (1-18:1, 2-18:1) => 2 H+ + phosphate + 1-phosphatidyl-1D-myo-inositol (1-18:1, 2-18:1)  (erm)
   Genes: O60162 or O14127
   Evidence: PMID 22345606
   Note: model.S(1281,1841) curated (PR #222)

124. PI 3,5-P2 phosphatase (1-16:0, 2-16:1), cell envelope, EC 3.1.3.-, 3.1.3.36
   H2O + 1-phosphatidyl-1D-myo-inositol 3,5-bisphosphate (1-16:0, 2-16:1) => 2 H+ + 1-phosphatidyl-1D-myo-inositol 3-phosphate (1-16:0, 2-16:1) + phosphate  (ce)
   Genes: Q9USQ6 or O43001
   Evidence: PMID 22345606
   Note: model.S(600,1850) curated (PR #222)

125. PI 3-P phosphatase (1-16:0, 2-16:1), cell envelope, EC 3.1.3.-, 3.1.3.36
   H2O + 1-phosphatidyl-1D-myo-inositol 3-phosphate (1-16:0, 2-16:1) => 2 H+ + 1-phosphatidyl-1D-myo-inositol (1-16:0, 2-16:1) + phosphate  (ce)
   Genes: Q9USQ6 or O43001
   Evidence: PMID 22345606
   Note: model.S(600,1786) curated (PR #222)

126. phosphatidylinositol 4-kinase (1-16:0, 2-16:1), cell envelope, EC 2.7.1.67
   H+ + ATP + 1-phosphatidyl-1D-myo-inositol (1-16:0, 2-16:1) => ADP + 1-phosphatidyl-1D-myo-inositol 4-phosphate (1-16:0, 2-16:1)  (ce)
   Genes: Q9UT42 or Q9USR3
   Evidence: PMID 22345606
   Note: model.S(600,1504) curated (PR #222)

127. PI 4-P 5-kinase (1-16:0, 2-16:1), cell envelope, EC 2.7.1.68
   H+ + ATP + 1-phosphatidyl-1D-myo-inositol 4-phosphate (1-16:0, 2-16:1) => ADP + 1-phosphatidyl-1D-myo-inositol 4,5-bisphosphate (1-16:0, 2-16:1)  (ce)
   Genes: O13853
   Evidence: PMID 22345606
   Note: model.S(600,1552) curated (PR #222)

128. PI 4,5-P2 phosphatase (1-16:0, 2-16:1), cell envelope, EC 3.1.3.-, 3.1.3.36
   1-phosphatidyl-1D-myo-inositol 4,5-bisphosphate (1-16:0, 2-16:1) + H2O => 2 H+ + 1-phosphatidyl-1D-myo-inositol 4-phosphate (1-16:0, 2-16:1) + phosphate  (ce)
   Genes: unknown gene
   Evidence: PMID 22345606
   Note: model.S(600,1866) curated (PR #222)

129. PI 4-P phosphatase (1-16:0, 2-16:1), cell envelope, EC 3.1.3.-, 3.1.3.36
   1-phosphatidyl-1D-myo-inositol 4-phosphate (1-16:0, 2-16:1) + H2O => 2 H+ + 1-phosphatidyl-1D-myo-inositol (1-16:0, 2-16:1) + phosphate  (ce)
   Genes: Q9USQ6 or O43001
   Evidence: PMID 22345606
   Note: model.S(600,1818) curated (PR #222)

130. PI 3,5-P2 phosphatase (1-16:1, 2-16:1), cell envelope, EC 3.1.3.-, 3.1.3.36
   H2O + 1-phosphatidyl-1D-myo-inositol 3,5-bisphosphate (1-16:1, 2-16:1) => 2 H+ + phosphate + 1-phosphatidyl-1D-myo-inositol 3-phosphate (1-16:1, 2-16:1)  (ce)
   Genes: Q9USQ6 or O43001
   Evidence: PMID 22345606
   Note: model.S(600,1851) curated (PR #222)

131. PI 3-P phosphatase (1-16:1, 2-16:1), cell envelope, EC 3.1.3.-, 3.1.3.36
   H2O + 1-phosphatidyl-1D-myo-inositol 3-phosphate (1-16:1, 2-16:1) => 2 H+ + 1-phosphatidyl-1D-myo-inositol (1-16:1, 2-16:1) + phosphate  (ce)
   Genes: Q9USQ6 or O43001
   Evidence: PMID 22345606
   Note: model.S(600,1787) curated (PR #222)

132. phosphatidylinositol 4-kinase (1-16:1, 2-16:1), cell envelope, EC 2.7.1.67
   H+ + ATP + 1-phosphatidyl-1D-myo-inositol (1-16:1, 2-16:1) => ADP + 1-phosphatidyl-1D-myo-inositol 4-phosphate (1-16:1, 2-16:1)  (ce)
   Genes: Q9UT42 or Q9USR3
   Evidence: PMID 22345606
   Note: model.S(600,1505) curated (PR #222)

133. PI 4-P 5-kinase (1-16:1, 2-16:1), cell envelope, EC 2.7.1.68
   H+ + ATP + 1-phosphatidyl-1D-myo-inositol 4-phosphate (1-16:1, 2-16:1) => ADP + 1-phosphatidyl-1D-myo-inositol 4,5-bisphosphate (1-16:1, 2-16:1)  (ce)
   Genes: O13853
   Evidence: PMID 22345606
   Note: model.S(600,1553) curated (PR #222)

134. PI 4,5-P2 phosphatase (1-16:1, 2-16:1), cell envelope, EC 3.1.3.-, 3.1.3.36
   1-phosphatidyl-1D-myo-inositol 4,5-bisphosphate (1-16:1, 2-16:1) + H2O => 2 H+ + 1-phosphatidyl-1D-myo-inositol 4-phosphate (1-16:1, 2-16:1) + phosphate  (ce)
   Genes: unknown gene
   Evidence: PMID 22345606
   Note: model.S(600,1867) curated (PR #222)

135. PI 4-P phosphatase (1-16:1, 2-16:1), cell envelope, EC 3.1.3.-, 3.1.3.36
   1-phosphatidyl-1D-myo-inositol 4-phosphate (1-16:1, 2-16:1) + H2O => 2 H+ + 1-phosphatidyl-1D-myo-inositol (1-16:1, 2-16:1) + phosphate  (ce)
   Genes: Q9USQ6 or O43001
   Evidence: PMID 22345606
   Note: model.S(600,1819) curated (PR #222)

136. PI 3,5-P2 phosphatase (1-18:0, 2-16:1), cell envelope, EC 3.1.3.-, 3.1.3.36
   H2O + 1-phosphatidyl-1D-myo-inositol 3,5-bisphosphate (1-18:0, 2-16:1) => 2 H+ + phosphate + 1-phosphatidyl-1D-myo-inositol 3-phosphate (1-18:0, 2-16:1)  (ce)
   Genes: Q9USQ6 or O43001
   Evidence: PMID 22345606
   Note: model.S(600,1852) curated (PR #222)

137. PI 3-P phosphatase (1-18:0, 2-16:1), cell envelope, EC 3.1.3.-, 3.1.3.36
   H2O + 1-phosphatidyl-1D-myo-inositol 3-phosphate (1-18:0, 2-16:1) => 2 H+ + 1-phosphatidyl-1D-myo-inositol (1-18:0, 2-16:1) + phosphate  (ce)
   Genes: Q9USQ6 or O43001
   Evidence: PMID 22345606
   Note: model.S(600,1788) curated (PR #222)

138. phosphatidylinositol 4-kinase (1-18:0, 2-16:1), cell envelope, EC 2.7.1.67
   H+ + ATP + 1-phosphatidyl-1D-myo-inositol (1-18:0, 2-16:1) => ADP + 1-phosphatidyl-1D-myo-inositol 4-phosphate (1-18:0, 2-16:1)  (ce)
   Genes: Q9UT42 or Q9USR3
   Evidence: PMID 22345606
   Note: model.S(600,1506) curated (PR #222)

139. PI 4-P 5-kinase (1-18:0, 2-16:1), cell envelope, EC 2.7.1.68
   H+ + ATP + 1-phosphatidyl-1D-myo-inositol 4-phosphate (1-18:0, 2-16:1) => ADP + 1-phosphatidyl-1D-myo-inositol 4,5-bisphosphate (1-18:0, 2-16:1)  (ce)
   Genes: O13853
   Evidence: PMID 22345606
   Note: model.S(600,1554) curated (PR #222)

140. PI 4,5-P2 phosphatase (1-18:0, 2-16:1), cell envelope, EC 3.1.3.-, 3.1.3.36
   1-phosphatidyl-1D-myo-inositol 4,5-bisphosphate (1-18:0, 2-16:1) + H2O => 2 H+ + 1-phosphatidyl-1D-myo-inositol 4-phosphate (1-18:0, 2-16:1) + phosphate  (ce)
   Genes: unknown gene
   Evidence: PMID 22345606
   Note: model.S(600,1868) curated (PR #222)

141. PI 4-P phosphatase (1-18:0, 2-16:1), cell envelope, EC 3.1.3.-, 3.1.3.36
   1-phosphatidyl-1D-myo-inositol 4-phosphate (1-18:0, 2-16:1) + H2O => 2 H+ + 1-phosphatidyl-1D-myo-inositol (1-18:0, 2-16:1) + phosphate  (ce)
   Genes: Q9USQ6 or O43001
   Evidence: PMID 22345606
   Note: model.S(600,1820) curated (PR #222)

142. PI 3,5-P2 phosphatase (1-18:1, 2-16:1), cell envelope, EC 3.1.3.-, 3.1.3.36
   H2O + 1-phosphatidyl-1D-myo-inositol 3,5-bisphosphate (1-18:1, 2-16:1) => 2 H+ + phosphate + 1-phosphatidyl-1D-myo-inositol 3-phosphate (1-18:1, 2-16:1)  (ce)
   Genes: Q9USQ6 or O43001
   Evidence: PMID 22345606
   Note: model.S(600,1853) curated (PR #222)

143. PI 3-P phosphatase (1-18:1, 2-16:1), cell envelope, EC 3.1.3.-, 3.1.3.36
   H2O + 1-phosphatidyl-1D-myo-inositol 3-phosphate (1-18:1, 2-16:1) => 2 H+ + 1-phosphatidyl-1D-myo-inositol (1-18:1, 2-16:1) + phosphate  (ce)
   Genes: Q9USQ6 or O43001
   Evidence: PMID 22345606
   Note: model.S(600,1789) curated (PR #222)

144. phosphatidylinositol 4-kinase (1-18:1, 2-16:1), cell envelope, EC 2.7.1.67
   H+ + ATP + 1-phosphatidyl-1D-myo-inositol (1-18:1, 2-16:1) => ADP + 1-phosphatidyl-1D-myo-inositol 4-phosphate (1-18:1, 2-16:1)  (ce)
   Genes: Q9UT42 or Q9USR3
   Evidence: PMID 22345606
   Note: model.S(600,1507) curated (PR #222)

145. PI 4-P 5-kinase (1-18:1, 2-16:1), cell envelope, EC 2.7.1.68
   H+ + ATP + 1-phosphatidyl-1D-myo-inositol 4-phosphate (1-18:1, 2-16:1) => ADP + 1-phosphatidyl-1D-myo-inositol 4,5-bisphosphate (1-18:1, 2-16:1)  (ce)
   Genes: O13853
   Evidence: PMID 22345606
   Note: model.S(600,1555) curated (PR #222)

146. PI 4,5-P2 phosphatase (1-18:1, 2-16:1), cell envelope, EC 3.1.3.-, 3.1.3.36
   1-phosphatidyl-1D-myo-inositol 4,5-bisphosphate (1-18:1, 2-16:1) + H2O => 2 H+ + 1-phosphatidyl-1D-myo-inositol 4-phosphate (1-18:1, 2-16:1) + phosphate  (ce)
   Genes: unknown gene
   Evidence: PMID 22345606
   Note: model.S(600,1869) curated (PR #222)

147. PI 4-P phosphatase (1-18:1, 2-16:1), cell envelope, EC 3.1.3.-, 3.1.3.36
   1-phosphatidyl-1D-myo-inositol 4-phosphate (1-18:1, 2-16:1) + H2O => 2 H+ + 1-phosphatidyl-1D-myo-inositol (1-18:1, 2-16:1) + phosphate  (ce)
   Genes: Q9USQ6 or O43001
   Evidence: PMID 22345606
   Note: model.S(600,1821) curated (PR #222)

148. PI 3,5-P2 phosphatase (1-16:0, 2-18:1), cell envelope, EC 3.1.3.-, 3.1.3.36
   H2O + 1-phosphatidyl-1D-myo-inositol 3,5-bisphosphate (1-16:0, 2-18:1) => 2 H+ + phosphate + 1-phosphatidyl-1D-myo-inositol 3-phosphate (1-16:0, 2-18:1)  (ce)
   Genes: Q9USQ6 or O43001
   Evidence: PMID 22345606
   Note: model.S(600,1854) curated (PR #222)

149. PI 3-P phosphatase (1-16:0, 2-18:1), cell envelope, EC 3.1.3.-, 3.1.3.36
   H2O + 1-phosphatidyl-1D-myo-inositol 3-phosphate (1-16:0, 2-18:1) => 2 H+ + 1-phosphatidyl-1D-myo-inositol (1-16:0, 2-18:1) + phosphate  (ce)
   Genes: Q9USQ6 or O43001
   Evidence: PMID 22345606
   Note: model.S(600,1790) curated (PR #222)

150. phosphatidylinositol 4-kinase (1-16:0, 2-18:1), cell envelope, EC 2.7.1.67
   H+ + ATP + 1-phosphatidyl-1D-myo-inositol (1-16:0, 2-18:1) => ADP + 1-phosphatidyl-1D-myo-inositol 4-phosphate (1-16:0, 2-18:1)  (ce)
   Genes: Q9UT42 or Q9USR3
   Evidence: PMID 22345606
   Note: model.S(600,1508) curated (PR #222)

151. PI 4-P 5-kinase (1-16:0, 2-18:1), cell envelope, EC 2.7.1.68
   H+ + ATP + 1-phosphatidyl-1D-myo-inositol 4-phosphate (1-16:0, 2-18:1) => ADP + 1-phosphatidyl-1D-myo-inositol 4,5-bisphosphate (1-16:0, 2-18:1)  (ce)
   Genes: O13853
   Evidence: PMID 22345606
   Note: model.S(600,1556) curated (PR #222)

152. PI 4,5-P2 phosphatase (1-16:0, 2-18:1), cell envelope, EC 3.1.3.-, 3.1.3.36
   1-phosphatidyl-1D-myo-inositol 4,5-bisphosphate (1-16:0, 2-18:1) + H2O => 2 H+ + 1-phosphatidyl-1D-myo-inositol 4-phosphate (1-16:0, 2-18:1) + phosphate  (ce)
   Genes: unknown gene
   Evidence: PMID 22345606
   Note: model.S(600,1870) curated (PR #222)

153. PI 4-P phosphatase (1-16:0, 2-18:1), cell envelope, EC 3.1.3.-, 3.1.3.36
   1-phosphatidyl-1D-myo-inositol 4-phosphate (1-16:0, 2-18:1) + H2O => 2 H+ + 1-phosphatidyl-1D-myo-inositol (1-16:0, 2-18:1) + phosphate  (ce)
   Genes: Q9USQ6 or O43001
   Evidence: PMID 22345606
   Note: model.S(600,1822) curated (PR #222)

154. PI 3,5-P2 phosphatase (1-16:1, 2-18:1), cell envelope, EC 3.1.3.-, 3.1.3.36
   H2O + 1-phosphatidyl-1D-myo-inositol 3,5-bisphosphate (1-16:1, 2-18:1) => 2 H+ + phosphate + 1-phosphatidyl-1D-myo-inositol 3-phosphate (1-16:1, 2-18:1)  (ce)
   Genes: Q9USQ6 or O43001
   Evidence: PMID 22345606
   Note: model.S(600,1855) curated (PR #222)

155. PI 3-P phosphatase (1-16:1, 2-18:1), cell envelope, EC 3.1.3.-, 3.1.3.36
   H2O + 1-phosphatidyl-1D-myo-inositol 3-phosphate (1-16:1, 2-18:1) => 2 H+ + 1-phosphatidyl-1D-myo-inositol (1-16:1, 2-18:1) + phosphate  (ce)
   Genes: Q9USQ6 or O43001
   Evidence: PMID 22345606
   Note: model.S(600,1791) curated (PR #222)

156. phosphatidylinositol 4-kinase (1-16:1, 2-18:1), cell envelope, EC 2.7.1.67
   H+ + ATP + 1-phosphatidyl-1D-myo-inositol (1-16:1, 2-18:1) => ADP + 1-phosphatidyl-1D-myo-inositol 4-phosphate (1-16:1, 2-18:1)  (ce)
   Genes: Q9UT42 or Q9USR3
   Evidence: PMID 22345606
   Note: model.S(600,1509) curated (PR #222)

157. PI 4-P 5-kinase (1-16:1, 2-18:1), cell envelope, EC 2.7.1.68
   H+ + ATP + 1-phosphatidyl-1D-myo-inositol 4-phosphate (1-16:1, 2-18:1) => ADP + 1-phosphatidyl-1D-myo-inositol 4,5-bisphosphate (1-16:1, 2-18:1)  (ce)
   Genes: O13853
   Evidence: PMID 22345606
   Note: model.S(600,1557) curated (PR #222)

158. PI 4,5-P2 phosphatase (1-16:1, 2-18:1), cell envelope, EC 3.1.3.-, 3.1.3.36
   1-phosphatidyl-1D-myo-inositol 4,5-bisphosphate (1-16:1, 2-18:1) + H2O => 2 H+ + 1-phosphatidyl-1D-myo-inositol 4-phosphate (1-16:1, 2-18:1) + phosphate  (ce)
   Genes: unknown gene
   Evidence: PMID 22345606
   Note: model.S(600,1871) curated (PR #222)

159. PI 4-P phosphatase (1-16:1, 2-18:1), cell envelope, EC 3.1.3.-, 3.1.3.36
   1-phosphatidyl-1D-myo-inositol 4-phosphate (1-16:1, 2-18:1) + H2O => 2 H+ + 1-phosphatidyl-1D-myo-inositol (1-16:1, 2-18:1) + phosphate  (ce)
   Genes: Q9USQ6 or O43001
   Evidence: PMID 22345606
   Note: model.S(600,1823) curated (PR #222)

160. PI 3,5-P2 phosphatase (1-18:0, 2-18:1), cell envelope, EC 3.1.3.-, 3.1.3.36
   H2O + 1-phosphatidyl-1D-myo-inositol 3,5-bisphosphate (1-18:0, 2-18:1) => 2 H+ + phosphate + 1-phosphatidyl-1D-myo-inositol 3-phosphate (1-18:0, 2-18:1)  (ce)
   Genes: Q9USQ6 or O43001
   Evidence: PMID 22345606
   Note: model.S(600,1856) curated (PR #222)

161. PI 3-P phosphatase (1-18:0, 2-18:1), cell envelope, EC 3.1.3.-, 3.1.3.36
   H2O + 1-phosphatidyl-1D-myo-inositol 3-phosphate (1-18:0, 2-18:1) => 2 H+ + 1-phosphatidyl-1D-myo-inositol (1-18:0, 2-18:1) + phosphate  (ce)
   Genes: Q9USQ6 or O43001
   Evidence: PMID 22345606
   Note: model.S(600,1792) curated (PR #222)

162. phosphatidylinositol 4-kinase (1-18:0, 2-18:1), cell envelope, EC 2.7.1.67
   H+ + ATP + 1-phosphatidyl-1D-myo-inositol (1-18:0, 2-18:1) => ADP + 1-phosphatidyl-1D-myo-inositol 4-phosphate (1-18:0, 2-18:1)  (ce)
   Genes: Q9UT42 or Q9USR3
   Evidence: PMID 22345606
   Note: model.S(600,1510) curated (PR #222)

163. PI 4-P 5-kinase (1-18:0, 2-18:1), cell envelope, EC 2.7.1.68
   H+ + ATP + 1-phosphatidyl-1D-myo-inositol 4-phosphate (1-18:0, 2-18:1) => ADP + 1-phosphatidyl-1D-myo-inositol 4,5-bisphosphate (1-18:0, 2-18:1)  (ce)
   Genes: O13853
   Evidence: PMID 22345606
   Note: model.S(600,1558) curated (PR #222)

164. PI 4,5-P2 phosphatase (1-18:0, 2-18:1), cell envelope, EC 3.1.3.-, 3.1.3.36
   1-phosphatidyl-1D-myo-inositol 4,5-bisphosphate (1-18:0, 2-18:1) + H2O => 2 H+ + 1-phosphatidyl-1D-myo-inositol 4-phosphate (1-18:0, 2-18:1) + phosphate  (ce)
   Genes: unknown gene
   Evidence: PMID 22345606
   Note: model.S(600,1872) curated (PR #222)

165. PI 4-P phosphatase (1-18:0, 2-18:1), cell envelope, EC 3.1.3.-, 3.1.3.36
   1-phosphatidyl-1D-myo-inositol 4-phosphate (1-18:0, 2-18:1) + H2O => 2 H+ + 1-phosphatidyl-1D-myo-inositol (1-18:0, 2-18:1) + phosphate  (ce)
   Genes: Q9USQ6 or O43001
   Evidence: PMID 22345606
   Note: model.S(600,1824) curated (PR #222)

166. PI 3,5-P2 phosphatase (1-18:1, 2-18:1), cell envelope, EC 3.1.3.-, 3.1.3.36
   H2O + 1-phosphatidyl-1D-myo-inositol 3,5-bisphosphate (1-18:1, 2-18:1) => 2 H+ + phosphate + 1-phosphatidyl-1D-myo-inositol 3-phosphate (1-18:1, 2-18:1)  (ce)
   Genes: Q9USQ6 or O43001
   Evidence: PMID 22345606
   Note: model.S(600,1857) curated (PR #222)

167. PI 3-P phosphatase (1-18:1, 2-18:1), cell envelope, EC 3.1.3.-, 3.1.3.36
   H2O + 1-phosphatidyl-1D-myo-inositol 3-phosphate (1-18:1, 2-18:1) => 2 H+ + 1-phosphatidyl-1D-myo-inositol (1-18:1, 2-18:1) + phosphate  (ce)
   Genes: Q9USQ6 or O43001
   Evidence: PMID 22345606
   Note: model.S(600,1793) curated (PR #222)

168. phosphatidylinositol 4-kinase (1-18:1, 2-18:1), cell envelope, EC 2.7.1.67
   H+ + ATP + 1-phosphatidyl-1D-myo-inositol (1-18:1, 2-18:1) => ADP + 1-phosphatidyl-1D-myo-inositol 4-phosphate (1-18:1, 2-18:1)  (ce)
   Genes: Q9UT42 or Q9USR3
   Evidence: PMID 22345606
   Note: model.S(600,1511) curated (PR #222)

169. PI 4-P 5-kinase (1-18:1, 2-18:1), cell envelope, EC 2.7.1.68
   H+ + ATP + 1-phosphatidyl-1D-myo-inositol 4-phosphate (1-18:1, 2-18:1) => ADP + 1-phosphatidyl-1D-myo-inositol 4,5-bisphosphate (1-18:1, 2-18:1)  (ce)
   Genes: O13853
   Evidence: PMID 22345606
   Note: model.S(600,1559) curated (PR #222)

170. PI 4,5-P2 phosphatase (1-18:1, 2-18:1), cell envelope, EC 3.1.3.-, 3.1.3.36
   1-phosphatidyl-1D-myo-inositol 4,5-bisphosphate (1-18:1, 2-18:1) + H2O => 2 H+ + 1-phosphatidyl-1D-myo-inositol 4-phosphate (1-18:1, 2-18:1) + phosphate  (ce)
   Genes: unknown gene
   Evidence: PMID 22345606
   Note: model.S(600,1873) curated (PR #222)

171. PI 4-P phosphatase (1-18:1, 2-18:1), cell envelope, EC 3.1.3.-, 3.1.3.36
   1-phosphatidyl-1D-myo-inositol 4-phosphate (1-18:1, 2-18:1) + H2O => 2 H+ + 1-phosphatidyl-1D-myo-inositol (1-18:1, 2-18:1) + phosphate  (ce)
   Genes: Q9USQ6 or O43001
   Evidence: PMID 22345606
   Note: model.S(600,1825) curated (PR #222)

172. PI 3,5-P2 phosphatase (1-16:0, 2-16:1), cytoplasm, EC 3.1.3.-, 3.1.3.36
   H2O + 1-phosphatidyl-1D-myo-inositol 3,5-bisphosphate (1-16:0, 2-16:1) => 2 H+ + phosphate + 1-phosphatidyl-1D-myo-inositol 3-phosphate (1-16:0, 2-16:1)  (cytosol)
   Genes: Q9USQ6 or O43001
   Evidence: PMID 22345606
   Note: model.S(601,1858) curated (PR #222)

173. PI 3-P phosphatase (1-16:0, 2-16:1), cytoplasm, EC 3.1.3.-, 3.1.3.36, 3.1.3.64
   H2O + 1-phosphatidyl-1D-myo-inositol 3-phosphate (1-16:0, 2-16:1) => 2 H+ + phosphate + 1-phosphatidyl-1D-myo-inositol (1-16:0, 2-16:1)  (cytosol)
   Genes: O13819 or Q9USQ6 or O43001
   Evidence: PMID 22345606
   Note: model.S(601,1794) curated (PR #222)

174. PI 3,5-P2 phosphatase (1-16:1, 2-16:1), cytoplasm, EC 3.1.3.-, 3.1.3.36
   H2O + 1-phosphatidyl-1D-myo-inositol 3,5-bisphosphate (1-16:1, 2-16:1) => 2 H+ + phosphate + 1-phosphatidyl-1D-myo-inositol 3-phosphate (1-16:1, 2-16:1)  (cytosol)
   Genes: Q9USQ6 or O43001
   Evidence: PMID 22345606
   Note: model.S(601,1859) curated (PR #222)

175. PI 3-P phosphatase (1-16:1, 2-16:1), cytoplasm, EC 3.1.3.-, 3.1.3.36, 3.1.3.64
   H2O + 1-phosphatidyl-1D-myo-inositol 3-phosphate (1-16:1, 2-16:1) => 2 H+ + phosphate + 1-phosphatidyl-1D-myo-inositol (1-16:1, 2-16:1)  (cytosol)
   Genes: O13819 or Q9USQ6 or O43001
   Evidence: PMID 22345606
   Note: model.S(601,1795) curated (PR #222)

176. PI 3,5-P2 phosphatase (1-18:0, 2-16:1), cytoplasm, EC 3.1.3.-, 3.1.3.36
   H2O + 1-phosphatidyl-1D-myo-inositol 3,5-bisphosphate (1-18:0, 2-16:1) => 2 H+ + phosphate + 1-phosphatidyl-1D-myo-inositol 3-phosphate (1-18:0, 2-16:1)  (cytosol)
   Genes: Q9USQ6 or O43001
   Evidence: PMID 22345606
   Note: model.S(601,1860) curated (PR #222)

177. PI 3-P phosphatase (1-18:0, 2-16:1), cytoplasm, EC 3.1.3.-, 3.1.3.36, 3.1.3.64
   H2O + 1-phosphatidyl-1D-myo-inositol 3-phosphate (1-18:0, 2-16:1) => 2 H+ + phosphate + 1-phosphatidyl-1D-myo-inositol (1-18:0, 2-16:1)  (cytosol)
   Genes: O13819 or Q9USQ6 or O43001
   Evidence: PMID 22345606
   Note: model.S(601,1796) curated (PR #222)

178. PI 3,5-P2 phosphatase (1-18:1, 2-16:1), cytoplasm, EC 3.1.3.-, 3.1.3.36
   H2O + 1-phosphatidyl-1D-myo-inositol 3,5-bisphosphate (1-18:1, 2-16:1) => 2 H+ + phosphate + 1-phosphatidyl-1D-myo-inositol 3-phosphate (1-18:1, 2-16:1)  (cytosol)
   Genes: Q9USQ6 or O43001
   Evidence: PMID 22345606
   Note: model.S(601,1861) curated (PR #222)

179. PI 3-P phosphatase (1-18:1, 2-16:1), cytoplasm, EC 3.1.3.-, 3.1.3.36, 3.1.3.64
   H2O + 1-phosphatidyl-1D-myo-inositol 3-phosphate (1-18:1, 2-16:1) => 2 H+ + phosphate + 1-phosphatidyl-1D-myo-inositol (1-18:1, 2-16:1)  (cytosol)
   Genes: O13819 or Q9USQ6 or O43001
   Evidence: PMID 22345606
   Note: model.S(601,1797) curated (PR #222)

180. PI 3,5-P2 phosphatase (1-16:0, 2-18:1), cytoplasm, EC 3.1.3.-, 3.1.3.36
   H2O + 1-phosphatidyl-1D-myo-inositol 3,5-bisphosphate (1-16:0, 2-18:1) => 2 H+ + phosphate + 1-phosphatidyl-1D-myo-inositol 3-phosphate (1-16:0, 2-18:1)  (cytosol)
   Genes: Q9USQ6 or O43001
   Evidence: PMID 22345606
   Note: model.S(601,1862) curated (PR #222)

181. PI 3-P phosphatase (1-16:0, 2-18:1), cytoplasm, EC 3.1.3.-, 3.1.3.36, 3.1.3.64
   H2O + 1-phosphatidyl-1D-myo-inositol 3-phosphate (1-16:0, 2-18:1) => 2 H+ + phosphate + 1-phosphatidyl-1D-myo-inositol (1-16:0, 2-18:1)  (cytosol)
   Genes: O13819 or Q9USQ6 or O43001
   Evidence: PMID 22345606
   Note: model.S(601,1798) curated (PR #222)

182. PI 3,5-P2 phosphatase (1-16:1, 2-18:1), cytoplasm, EC 3.1.3.-, 3.1.3.36
   H2O + 1-phosphatidyl-1D-myo-inositol 3,5-bisphosphate (1-16:1, 2-18:1) => 2 H+ + phosphate + 1-phosphatidyl-1D-myo-inositol 3-phosphate (1-16:1, 2-18:1)  (cytosol)
   Genes: Q9USQ6 or O43001
   Evidence: PMID 22345606
   Note: model.S(601,1863) curated (PR #222)

183. PI 3-P phosphatase (1-16:1, 2-18:1), cytoplasm, EC 3.1.3.-, 3.1.3.36, 3.1.3.64
   H2O + 1-phosphatidyl-1D-myo-inositol 3-phosphate (1-16:1, 2-18:1) => 2 H+ + phosphate + 1-phosphatidyl-1D-myo-inositol (1-16:1, 2-18:1)  (cytosol)
   Genes: O13819 or Q9USQ6 or O43001
   Evidence: PMID 22345606
   Note: model.S(601,1799) curated (PR #222)

184. PI 3,5-P2 phosphatase (1-18:0, 2-18:1), cytoplasm, EC 3.1.3.-, 3.1.3.36
   H2O + 1-phosphatidyl-1D-myo-inositol 3,5-bisphosphate (1-18:0, 2-18:1) => 2 H+ + phosphate + 1-phosphatidyl-1D-myo-inositol 3-phosphate (1-18:0, 2-18:1)  (cytosol)
   Genes: Q9USQ6 or O43001
   Evidence: PMID 22345606
   Note: model.S(601,1864) curated (PR #222)

185. PI 3-P phosphatase (1-18:0, 2-18:1), cytoplasm, EC 3.1.3.-, 3.1.3.36, 3.1.3.64
   H2O + 1-phosphatidyl-1D-myo-inositol 3-phosphate (1-18:0, 2-18:1) => 2 H+ + phosphate + 1-phosphatidyl-1D-myo-inositol (1-18:0, 2-18:1)  (cytosol)
   Genes: O13819 or Q9USQ6 or O43001
   Evidence: PMID 22345606
   Note: model.S(601,1800) curated (PR #222)

186. PI 3,5-P2 phosphatase (1-18:1, 2-18:1), cytoplasm, EC 3.1.3.-, 3.1.3.36
   H2O + 1-phosphatidyl-1D-myo-inositol 3,5-bisphosphate (1-18:1, 2-18:1) => 2 H+ + phosphate + 1-phosphatidyl-1D-myo-inositol 3-phosphate (1-18:1, 2-18:1)  (cytosol)
   Genes: Q9USQ6 or O43001
   Evidence: PMID 22345606
   Note: model.S(601,1865) curated (PR #222)

187. PI 3-P phosphatase (1-18:1, 2-18:1), cytoplasm, EC 3.1.3.-, 3.1.3.36, 3.1.3.64
   H2O + 1-phosphatidyl-1D-myo-inositol 3-phosphate (1-18:1, 2-18:1) => 2 H+ + phosphate + 1-phosphatidyl-1D-myo-inositol (1-18:1, 2-18:1)  (cytosol)
   Genes: O13819 or Q9USQ6 or O43001
   Evidence: PMID 22345606
   Note: model.S(601,1801) curated (PR #222)

188. PI 4,5-P2 phosphatase (1-16:0, 2-16:1), cytoplasm, EC 3.1.3.-, 3.1.3.36
   H2O + 1-phosphatidyl-1D-myo-inositol 4,5-bisphosphate (1-16:0, 2-16:1) => 2 H+ + phosphate + 1-phosphatidyl-1D-myo-inositol 4-phosphate (1-16:0, 2-16:1)  (cytosol)
   Genes: unknown gene
   Evidence: PMID 22345606
   Note: model.S(601,1874) curated (PR #222)

189. PI 4-P phosphatase (1-16:0, 2-16:1), cytoplasm, EC 3.1.3.-, 3.1.3.36
   H2O + 1-phosphatidyl-1D-myo-inositol 4-phosphate (1-16:0, 2-16:1) => 2 H+ + phosphate + 1-phosphatidyl-1D-myo-inositol (1-16:0, 2-16:1)  (cytosol)
   Genes: Q9USQ6 or O43001
   Evidence: PMID 22345606
   Note: model.S(601,1826) curated (PR #222)

190. PI 4,5-P2 phosphatase (1-16:1, 2-16:1), cytoplasm, EC 3.1.3.-, 3.1.3.36
   H2O + 1-phosphatidyl-1D-myo-inositol 4,5-bisphosphate (1-16:1, 2-16:1) => 2 H+ + phosphate + 1-phosphatidyl-1D-myo-inositol 4-phosphate (1-16:1, 2-16:1)  (cytosol)
   Genes: unknown gene
   Evidence: PMID 22345606
   Note: model.S(601,1875) curated (PR #222)

191. PI 4-P phosphatase (1-16:1, 2-16:1), cytoplasm, EC 3.1.3.-, 3.1.3.36
   H2O + 1-phosphatidyl-1D-myo-inositol 4-phosphate (1-16:1, 2-16:1) => 2 H+ + phosphate + 1-phosphatidyl-1D-myo-inositol (1-16:1, 2-16:1)  (cytosol)
   Genes: Q9USQ6 or O43001
   Evidence: PMID 22345606
   Note: model.S(601,1827) curated (PR #222)

192. PI 4,5-P2 phosphatase (1-18:0, 2-16:1), cytoplasm, EC 3.1.3.-, 3.1.3.36
   H2O + 1-phosphatidyl-1D-myo-inositol 4,5-bisphosphate (1-18:0, 2-16:1) => 2 H+ + phosphate + 1-phosphatidyl-1D-myo-inositol 4-phosphate (1-18:0, 2-16:1)  (cytosol)
   Genes: unknown gene
   Evidence: PMID 22345606
   Note: model.S(601,1876) curated (PR #222)

193. PI 4-P phosphatase (1-18:0, 2-16:1), cytoplasm, EC 3.1.3.-, 3.1.3.36
   H2O + 1-phosphatidyl-1D-myo-inositol 4-phosphate (1-18:0, 2-16:1) => 2 H+ + phosphate + 1-phosphatidyl-1D-myo-inositol (1-18:0, 2-16:1)  (cytosol)
   Genes: Q9USQ6 or O43001
   Evidence: PMID 22345606
   Note: model.S(601,1828) curated (PR #222)

194. PI 4,5-P2 phosphatase (1-18:1, 2-16:1), cytoplasm, EC 3.1.3.-, 3.1.3.36
   H2O + 1-phosphatidyl-1D-myo-inositol 4,5-bisphosphate (1-18:1, 2-16:1) => 2 H+ + phosphate + 1-phosphatidyl-1D-myo-inositol 4-phosphate (1-18:1, 2-16:1)  (cytosol)
   Genes: unknown gene
   Evidence: PMID 22345606
   Note: model.S(601,1877) curated (PR #222)

195. PI 4-P phosphatase (1-18:1, 2-16:1), cytoplasm, EC 3.1.3.-, 3.1.3.36
   H2O + 1-phosphatidyl-1D-myo-inositol 4-phosphate (1-18:1, 2-16:1) => 2 H+ + phosphate + 1-phosphatidyl-1D-myo-inositol (1-18:1, 2-16:1)  (cytosol)
   Genes: Q9USQ6 or O43001
   Evidence: PMID 22345606
   Note: model.S(601,1829) curated (PR #222)

196. PI 4,5-P2 phosphatase (1-16:0, 2-18:1), cytoplasm, EC 3.1.3.-, 3.1.3.36
   H2O + 1-phosphatidyl-1D-myo-inositol 4,5-bisphosphate (1-16:0, 2-18:1) => 2 H+ + phosphate + 1-phosphatidyl-1D-myo-inositol 4-phosphate (1-16:0, 2-18:1)  (cytosol)
   Genes: unknown gene
   Evidence: PMID 22345606
   Note: model.S(601,1878) curated (PR #222)

197. PI 4-P phosphatase (1-16:0, 2-18:1), cytoplasm, EC 3.1.3.-, 3.1.3.36
   H2O + 1-phosphatidyl-1D-myo-inositol 4-phosphate (1-16:0, 2-18:1) => 2 H+ + phosphate + 1-phosphatidyl-1D-myo-inositol (1-16:0, 2-18:1)  (cytosol)
   Genes: Q9USQ6 or O43001
   Evidence: PMID 22345606
   Note: model.S(601,1830) curated (PR #222)

198. PI 4,5-P2 phosphatase (1-16:1, 2-18:1), cytoplasm, EC 3.1.3.-, 3.1.3.36
   H2O + 1-phosphatidyl-1D-myo-inositol 4,5-bisphosphate (1-16:1, 2-18:1) => 2 H+ + phosphate + 1-phosphatidyl-1D-myo-inositol 4-phosphate (1-16:1, 2-18:1)  (cytosol)
   Genes: unknown gene
   Evidence: PMID 22345606
   Note: model.S(601,1879) curated (PR #222)

199. PI 4-P phosphatase (1-16:1, 2-18:1), cytoplasm, EC 3.1.3.-, 3.1.3.36
   H2O + 1-phosphatidyl-1D-myo-inositol 4-phosphate (1-16:1, 2-18:1) => 2 H+ + phosphate + 1-phosphatidyl-1D-myo-inositol (1-16:1, 2-18:1)  (cytosol)
   Genes: Q9USQ6 or O43001
   Evidence: PMID 22345606
   Note: model.S(601,1831) curated (PR #222)

200. PI 4,5-P2 phosphatase (1-18:0, 2-18:1), cytoplasm, EC 3.1.3.-, 3.1.3.36
   H2O + 1-phosphatidyl-1D-myo-inositol 4,5-bisphosphate (1-18:0, 2-18:1) => 2 H+ + phosphate + 1-phosphatidyl-1D-myo-inositol 4-phosphate (1-18:0, 2-18:1)  (cytosol)
   Genes: unknown gene
   Evidence: PMID 22345606
   Note: model.S(601,1880) curated (PR #222)

201. PI 4-P phosphatase (1-18:0, 2-18:1), cytoplasm, EC 3.1.3.-, 3.1.3.36
   H2O + 1-phosphatidyl-1D-myo-inositol 4-phosphate (1-18:0, 2-18:1) => 2 H+ + phosphate + 1-phosphatidyl-1D-myo-inositol (1-18:0, 2-18:1)  (cytosol)
   Genes: Q9USQ6 or O43001
   Evidence: PMID 22345606
   Note: model.S(601,1832) curated (PR #222)

202. PI 4,5-P2 phosphatase (1-18:1, 2-18:1), cytoplasm, EC 3.1.3.-, 3.1.3.36
   H2O + 1-phosphatidyl-1D-myo-inositol 4,5-bisphosphate (1-18:1, 2-18:1) => 2 H+ + phosphate + 1-phosphatidyl-1D-myo-inositol 4-phosphate (1-18:1, 2-18:1)  (cytosol)
   Genes: unknown gene
   Evidence: PMID 22345606
   Note: model.S(601,1881) curated (PR #222)

203. PI 4-P phosphatase (1-18:1, 2-18:1), cytoplasm, EC 3.1.3.-, 3.1.3.36
   H2O + 1-phosphatidyl-1D-myo-inositol 4-phosphate (1-18:1, 2-18:1) => 2 H+ + phosphate + 1-phosphatidyl-1D-myo-inositol (1-18:1, 2-18:1)  (cytosol)
   Genes: Q9USQ6 or O43001
   Evidence: PMID 22345606
   Note: model.S(601,1833) curated (PR #222)

Subsystem: Inositol phosphate metabolism